Organism: Mus musculus
Category: Metabolite Pathway / Metabolic

Summary
A triglyceride (TG, triacylglycerol, TAG, or triacylglyceride) is an ester derived from glycerol and three fatty acids. Triglycerides are the main constituents of body fat in humans and other animals, as well as vegetable fat. They are also present in the blood to enable the bidirectional transference of adipose fat and blood glucose from the liver, and are a major component of human skin oils. (Wikipedia) De novo biosynthesis of triglycerides is also known as the phosphatidic acid pathway, and it is mainly associated with the liver and adipose tissue. All membrane-localized enzymes are coloured dark green in the image. First, dihydroxyacetone phosphate (or glycerone phosphate) from glycolysis is used by the cytosolic enzyme glycerol-3-phosphate dehydrogenase [NAD(+)] to synthesize sn-glycerol 3-phosphate. Second, the mitochondrial outer membrane enzyme glycerol-3-phosphate acyltransferase esterifies an acyl-group to the sn-1 position of sn-glycerol 3-phosphate to form 1-acyl-sn-glycerol 3-phosphate (lysophosphatidic acid or LPA). The next three steps are localized to the endoplasmic reticulum membrane. The enzyme 1-acyl-sn-glycerol-3-phosphate acyltransferase converts LPA into phosphatidic acid (1,2-diacyl-sn-glycerol 3-phosphate) by esterifying an acyl-group to the sn-2 position of the glycerol backbone. Next, magnesium-dependent phosphatidate phosphatase catalyzes the conversion of phosphatidic acid into diacylglycerol. Last, the enzyme diacylglycerol O-acyltransferase synthesizes triacylglycerol from diacylglycerol and a fatty acyl-CoA.

Reactions among these elements
1. Dihydroxyacetone phosphate + NADH => Glycerol 3-phosphate + NAD; enzyme: Glycerol-3-phosphate dehydrogenase [NAD(+)], cytoplasmic (Gpd1)
2. cis-Vaccenoyl-CoA + Glycerol 3-phosphate => Coenzyme A + LysoPA(18:1(11Z)/0:0); enzyme: Glycerol-3-phosphate acyltransferase (Gpam), glycerol-3-phosphate acyltransferase
3. LysoPA(18:1(11Z)/0:0) + Nervonoyl-CoA => Coenzyme A + PA(18:1(11Z)/24:1(15Z)); enzyme: 1-Acyl-sn-glycerol-3-phosphate acyltransferase (Agpat2)
4. PA(18:1(11Z)/24:1(15Z)) + Water => DG(18:1(11Z)/24:1(15Z)/0:0) + Phosphate; enzyme: Phosphatidate phosphatase (Lpin1)
5. DG(18:1(11Z)/24:1(15Z)/0:0) + Oleoyl-CoA => TG(18:1(11Z)/24:1(15Z)/18:1(9Z)) + Coenzyme A; enzyme: Diacylglycerol O-acyltransferase

Proteins
Glycerol-3-phosphate dehydrogenase [NAD(+)], cytoplasmic (Gpd1, P13707); Glycerol-3-phosphate dehydrogenase [NAD(+)], cytoplasmic (Gpd1, Q5DTS5); Glycerol-3-phosphate acyltransferase; 1-acyl-sn-glycerol-3-phosphate acyltransferase

Genes in the diagram
Gpam, Agpat1, Lpin1, Dgat1

Metabolites
cis-Vaccenoyl-CoA; Coenzyme A; DG(18:1(11Z)/24:1(15Z)/0:0); Dihydroxyacetone phosphate; Glycerol 3-phosphate; Hydrogen Ion; LysoPA(18:1(11Z)/0:0); NAD; NADH; Nervonoyl-CoA; Oleoyl-CoA; PA(18:1(11Z)/24:1(15Z)); Phosphate; TG(18:1(11Z)/24:1(15Z)/18:1(9Z)); Water

References
PMID 3027100, PMID 3755721, PMID 3015943, PMID 1721057, PMID 16682971, PMID 16141072, PMID 9299423, PMID 14656967, PMID 15367102, PMID 11792863, PMID 11138012, PMID 9789033

Pathway: De Novo Triacylglycerol Biosynthesis TG(18:1(11Z)/24:1(15Z)/18:1(9Z)) (SMP0135682)